Dermacoccus_nishinomiyaensis (opencobra/cobratoolbox): Citric acid cycle
Organism: Dermacoccus nishinomiyaensis
22 reactions and 17 genes.

1. Aconitase (ACONT), EC 4.2.1.3
   Citrate <=> Isocitrate  (cytosol)
   Genes: unknown genes and g.244937.CDS.1608 and unknown gene

2. aconitase (half-reaction B, Isocitrate hydro-lyase) (ACONTb), EC 4.2.1.3
   cis-Aconitate + H2O <=> Isocitrate  (cytosol)
   Genes: unknown gene and g.244937.CDS.1608

3. Isocitrate lyase (ICL), EC 4.1.3.1
   Isocitrate => glyoxylate + Succinate  (cytosol)
   Genes: g.244937.CDS.1369

4. succinate dehydrogenase (SUCD1), EC 1.3.5.1
   FAD + Succinate <=> FADH2 + Fumarate  (cytosol)
   Genes: g.244937.CDS.1976 and g.244937.CDS.2509 and unknown gene

5. fumarate reductase (FRD2)
   Fumarate + Menaquinol 8 => Menaquinone 8 + Succinate  (cytosol)
   Genes: g.244937.CDS.1976 or (g.244937.CDS.2509 and g.244937.CDS.1976)

6. Malate dehydrogenase (menaquinone 8 as acceptor) (MDH3)
   (S)-malate(2-) + Menaquinone 8 => Menaquinol 8 + Oxaloacetate  (cytosol)
   Genes: g.244937.CDS.1601

7. Malate Dehydrogenase (MDH), EC 1.1.1.299, 1.1.1.37
   (S)-malate(2-) + NAD+ <=> H+ + NADH + Oxaloacetate  (cytosol)
   Genes: (g.244937.CDS.1534 or g.244937.CDS.230) or (g.244937.CDS.1534 or g.244937.CDS.230)

8. ITP oxaloacetate carboxy lyase adding ITP phosphoenolpyruvate forming, irreversible (OAACLi)
   ITP(3-) + Oxaloacetate => CO2 + IDP(3-) + Phosphoenolpyruvate  (cytosol)
   Genes: g.244937.CDS.1859

9. Oxaloacetate synthase, reversible (OAASr)
   Citrate + CoA + H+ <=> Acetyl-CoA + H2O + Oxaloacetate  (cytosol)
   Genes: g.244937.CDS.566 or g.244937.CDS.1813

10. succinate dehydrogenase (irreversible) (SUCDi)
   Ubiquinone-8 + Succinate => Fumarate + Ubiquinol-8  (cytosol)
   Genes: g.244937.CDS.1976 or (g.244937.CDS.2509 and g.244937.CDS.1976)

11. fumarate reductase (FRD3), EC 1.3.99.1
   2-Demethylmenaquinol 8 + Fumarate => 2-Demethylmenaquinone 8 + Succinate  (cytosol)
   Genes: g.244937.CDS.1976 or (g.244937.CDS.1976 and g.244937.CDS.2509)

12. succinyl-CoA synthetase (ADP-forming) (SUCOAS), EC 6.2.1.5
   ATP + CoA + Succinate <=> ADP + phosphate + Succinyl-CoA  (cytosol)
   Genes: g.244937.CDS.2299 and g.244937.CDS.2771

13. succinyl-CoA:enzyme N6-(dihydrolipoyl)lysine S-succinyltransferase, irreversible (r0556ci)
   dihydrolipoamide + Succinyl-CoA => S-Succinyldihydrolipoamide + CoA  (cytosol)
   Genes: g.244937.CDS.158

14. 3-Carboxy-1-hydroxypropyl-ThPP:lipoamide (3CARLPDH)
   3-Carboxy-1-hydroxypropyl-ThPP + lipoamide <=> S-Succinyldihydrolipoamide + Thiamine diphosphate  (cytosol)
   Genes: g.244937.CDS.158

15. 2-oxoglutarate dehydrogenase (r0163c)
   2-Oxoglutarate + H+ + Thiamine diphosphate => 3-Carboxy-1-hydroxypropyl-ThPP + CO2  (cytosol)
   Genes: g.244937.CDS.158

16. fumarate reductase (FRD7)
   Fumarate + Ubiquinol-8 => Ubiquinone-8 + Succinate  (cytosol)

17. Fumarase (FUM), EC 4.2.1.2
   Fumarate + H2O <=> (S)-malate(2-)  (cytosol)
   Genes: g.244937.CDS.500 or g.244937.CDS.552

18. (S)-Malate:FAD oxidoreductase, irreversible (MALFADOi)
   FAD + (S)-malate(2-) => FADH2 + Oxaloacetate  (cytosol)
   Genes: g.244937.CDS.1601

19. Malate dehydrogenase (ubiquinone 8 as acceptor) (MDH2)
   (S)-malate(2-) + Ubiquinone-8 => Oxaloacetate + Ubiquinol-8  (cytosol)
   Genes: g.244937.CDS.1601

20. aconitase (half-reaction A, Citrate hydro-lyase) (ACONTa), EC 4.2.1.3
   Citrate <=> cis-Aconitate + H2O  (cytosol)
   Genes: g.244937.CDS.1608 and unknown gene

21. Citrate Lyase (CITL), EC 4.1.3.6
   Citrate => acetate + Oxaloacetate  (cytosol)
   Genes: g.244937.CDS.2345 or g.244937.CDS.490

22. succinate dehyrdogenase (SUCD4)
   FADH2 + Ubiquinone-8 <=> FAD + Ubiquinol-8  (cytosol)
   Genes: g.244937.CDS.2509 and g.244937.CDS.1976

Genes: g.244937.CDS.158, g.244937.CDS.1608, g.244937.CDS.2345, g.244937.CDS.490, g.244937.CDS.1976, g.244937.CDS.2509, g.244937.CDS.500, g.244937.CDS.552, g.244937.CDS.1369, g.244937.CDS.1601, g.244937.CDS.1534, g.244937.CDS.230, g.244937.CDS.1859, g.244937.CDS.566, g.244937.CDS.1813, g.244937.CDS.2299, g.244937.CDS.2771